The Consensus Genome-Scale Metabolic Model of Yeast (SysBioChalmers/MESBcourse): Reactions with no subsystem (part 3 of 11)
Organism: an organism or community that the file does not name
1840 reactions and 383 genes.

- mannosylinositol phosphorylceramide C (C26) [Golgi] -> 1.11646 mannosylinositol phosphorylceramide backbone [Golgi] + 0.284483 C18:0 chain [cytoplasm] + 0.396698 C26:0 chain [cytoplasm]. mannosylinositol phosphorylceramide C (C26) [Golgi] SLIME rxn, no gene assigned.
- mannosylinositol phosphorylceramide C (C26) [Golgi] <-> mannosylinositol phosphorylceramide C (C26) [endoplasmic reticulum]. MIPC transport, no gene assigned.
- GDP-alpha-D-mannose + inositol-P-ceramide D (C24) -> GDP + mannosylinositol phosphorylceramide D (C24) in the Golgi. MIPC synthase (EC 2.-.-.-, 2.4.-.-), encoded by (COBRAProtein46 [CSG2] and COBRAProtein70 [CSH1]) or (COBRAProtein46 [CSG2] and COBRAProtein847 [SUR1]). PMID 12954640, 18296751.
- mannosylinositol phosphorylceramide D (C24) [Golgi] + 1-phosphatidyl-1D-myo-inositol (1-16:0, 2-16:1) [Golgi membrane] -> inositol phosphomannosylinositol phosphoceramide D (C24) [Golgi] + diglyceride (1-16:0, 2-16:1) [Golgi membrane]. inositolphosphotransferase (PI (1-16:0, 2-16:1) MIPC-D (C24)) (EC 2.-.-.-), encoded by COBRAProtein170 [IPT1]. PMID 18296751, 9368028.
- inositol phosphomannosylinositol phosphoceramide D (C24) [Golgi] -> 1.34653 inositol phosphomannosylinositol phosphoceramide backbone [Golgi] + 0.284483 C18:0 chain [cytoplasm] + 0.368644 C24:0 chain [cytoplasm]. inositol phosphomannosylinositol phosphoceramide D (C24) [Golgi] SLIME rxn, no gene assigned.
- inositol phosphomannosylinositol phosphoceramide D (C24) [Golgi] <-> inositol phosphomannosylinositol phosphoceramide D (C24) [endoplasmic reticulum]. M(IP)2C transport, no gene assigned.
- mannosylinositol phosphorylceramide D (C24) [Golgi] + 1-phosphatidyl-1D-myo-inositol (1-16:1, 2-16:1) [Golgi membrane] -> inositol phosphomannosylinositol phosphoceramide D (C24) [Golgi] + diglyceride (1-16:1, 2-16:1) [Golgi membrane]. inositolphosphotransferase (PI (1-16:1, 2-16:1) MIPC-D (C24)) (EC 2.-.-.-), encoded by COBRAProtein170 [IPT1]. PMID 18296751, 9368028.
- mannosylinositol phosphorylceramide D (C24) [Golgi] + 1-phosphatidyl-1D-myo-inositol (1-18:0, 2-16:1) [Golgi membrane] -> inositol phosphomannosylinositol phosphoceramide D (C24) [Golgi] + diglyceride (1-18:0, 2-16:1) [Golgi membrane]. inositolphosphotransferase (PI (1-18:0, 2-16:1) MIPC-D (C24)) (EC 2.-.-.-), encoded by COBRAProtein170 [IPT1]. PMID 18296751, 9368028.
- mannosylinositol phosphorylceramide D (C24) [Golgi] + 1-phosphatidyl-1D-myo-inositol (1-18:1, 2-16:1) [Golgi membrane] -> inositol phosphomannosylinositol phosphoceramide D (C24) [Golgi] + diglyceride (1-18:1, 2-16:1) [Golgi membrane]. inositolphosphotransferase (PI (1-18:1, 2-16:1) MIPC-D (C24)) (EC 2.-.-.-), encoded by COBRAProtein170 [IPT1]. PMID 18296751, 9368028.
- mannosylinositol phosphorylceramide D (C24) [Golgi] + 1-phosphatidyl-1D-myo-inositol (1-16:0, 2-18:1) [Golgi membrane] -> inositol phosphomannosylinositol phosphoceramide D (C24) [Golgi] + diglyceride (1-16:0, 2-18:1) [Golgi membrane]. inositolphosphotransferase (PI (1-16:0, 2-18:1) MIPC-D (C24)) (EC 2.-.-.-), encoded by COBRAProtein170 [IPT1]. PMID 18296751, 9368028.
- mannosylinositol phosphorylceramide D (C24) [Golgi] + 1-phosphatidyl-1D-myo-inositol (1-16:1, 2-18:1) [Golgi membrane] -> inositol phosphomannosylinositol phosphoceramide D (C24) [Golgi] + diglyceride (1-16:1, 2-18:1) [Golgi membrane]. inositolphosphotransferase (PI (1-16:1, 2-18:1) MIPC-D (C24)) (EC 2.-.-.-), encoded by COBRAProtein170 [IPT1]. PMID 18296751, 9368028.
- mannosylinositol phosphorylceramide D (C24) [Golgi] + 1-phosphatidyl-1D-myo-inositol (1-18:0, 2-18:1) [Golgi membrane] -> inositol phosphomannosylinositol phosphoceramide D (C24) [Golgi] + diglyceride (1-18:0, 2-18:1) [Golgi membrane]. inositolphosphotransferase (PI (1-18:0, 2-18:1) MIPC-D (C24)) (EC 2.-.-.-), encoded by COBRAProtein170 [IPT1]. PMID 18296751, 9368028.
- mannosylinositol phosphorylceramide D (C24) [Golgi] + 1-phosphatidyl-1D-myo-inositol (1-18:1, 2-18:1) [Golgi membrane] -> inositol phosphomannosylinositol phosphoceramide D (C24) [Golgi] + diglyceride (1-18:1, 2-18:1) [Golgi membrane]. inositolphosphotransferase (PI (1-18:1, 2-18:1) MIPC-D (C24)) (EC 2.-.-.-), encoded by COBRAProtein170 [IPT1]. PMID 18296751, 9368028.
- mannosylinositol phosphorylceramide D (C24) [Golgi] -> 1.1044 mannosylinositol phosphorylceramide backbone [Golgi] + 0.284483 C18:0 chain [cytoplasm] + 0.368644 C24:0 chain [cytoplasm]. mannosylinositol phosphorylceramide D (C24) [Golgi] SLIME rxn, no gene assigned.
- mannosylinositol phosphorylceramide D (C24) [Golgi] <-> mannosylinositol phosphorylceramide D (C24) [endoplasmic reticulum]. MIPC transport, no gene assigned.
- GDP-alpha-D-mannose + inositol-P-ceramide D (C26) -> GDP + mannosylinositol phosphorylceramide D (C26) in the Golgi. MIPC synthase (EC 2.-.-.-, 2.4.-.-), encoded by (COBRAProtein46 [CSG2] and COBRAProtein70 [CSH1]) or (COBRAProtein46 [CSG2] and COBRAProtein847 [SUR1]). PMID 12954640, 18296751.
- mannosylinositol phosphorylceramide D (C26) [Golgi] + 1-phosphatidyl-1D-myo-inositol (1-16:0, 2-16:1) [Golgi membrane] -> inositol phosphomannosylinositol phosphoceramide D (C26) [Golgi] + diglyceride (1-16:0, 2-16:1) [Golgi membrane]. inositolphosphotransferase (PI (1-16:0, 2-16:1) MIPC-D (C26)) (EC 2.-.-.-), encoded by COBRAProtein170 [IPT1]. PMID 18296751, 9368028.
- inositol phosphomannosylinositol phosphoceramide D (C26) [Golgi] -> 1.37458 inositol phosphomannosylinositol phosphoceramide backbone [Golgi] + 0.284483 C18:0 chain [cytoplasm] + 0.396698 C26:0 chain [cytoplasm]. inositol phosphomannosylinositol phosphoceramide D (C26) [Golgi] SLIME rxn, no gene assigned.
- inositol phosphomannosylinositol phosphoceramide D (C26) [Golgi] <-> inositol phosphomannosylinositol phosphoceramide D (C26) [endoplasmic reticulum]. M(IP)2C transport, no gene assigned.
- mannosylinositol phosphorylceramide D (C26) [Golgi] + 1-phosphatidyl-1D-myo-inositol (1-16:1, 2-16:1) [Golgi membrane] -> inositol phosphomannosylinositol phosphoceramide D (C26) [Golgi] + diglyceride (1-16:1, 2-16:1) [Golgi membrane]. inositolphosphotransferase (PI (1-16:1, 2-16:1) MIPC-D (C26)) (EC 2.-.-.-), encoded by COBRAProtein170 [IPT1]. PMID 18296751, 9368028.
- mannosylinositol phosphorylceramide D (C26) [Golgi] + 1-phosphatidyl-1D-myo-inositol (1-18:0, 2-16:1) [Golgi membrane] -> inositol phosphomannosylinositol phosphoceramide D (C26) [Golgi] + diglyceride (1-18:0, 2-16:1) [Golgi membrane]. inositolphosphotransferase (PI (1-18:0, 2-16:1) MIPC-D (C26)) (EC 2.-.-.-), encoded by COBRAProtein170 [IPT1]. PMID 18296751, 9368028.
- mannosylinositol phosphorylceramide D (C26) [Golgi] + 1-phosphatidyl-1D-myo-inositol (1-18:1, 2-16:1) [Golgi membrane] -> inositol phosphomannosylinositol phosphoceramide D (C26) [Golgi] + diglyceride (1-18:1, 2-16:1) [Golgi membrane]. inositolphosphotransferase (PI (1-18:1, 2-16:1) MIPC-D (C26)) (EC 2.-.-.-), encoded by COBRAProtein170 [IPT1]. PMID 18296751, 9368028.
- mannosylinositol phosphorylceramide D (C26) [Golgi] + 1-phosphatidyl-1D-myo-inositol (1-16:0, 2-18:1) [Golgi membrane] -> inositol phosphomannosylinositol phosphoceramide D (C26) [Golgi] + diglyceride (1-16:0, 2-18:1) [Golgi membrane]. inositolphosphotransferase (PI (1-16:0, 2-18:1) MIPC-D (C26)) (EC 2.-.-.-), encoded by COBRAProtein170 [IPT1]. PMID 18296751, 9368028.
- mannosylinositol phosphorylceramide D (C26) [Golgi] + 1-phosphatidyl-1D-myo-inositol (1-16:1, 2-18:1) [Golgi membrane] -> inositol phosphomannosylinositol phosphoceramide D (C26) [Golgi] + diglyceride (1-16:1, 2-18:1) [Golgi membrane]. inositolphosphotransferase (PI (1-16:1, 2-18:1) MIPC-D (C26)) (EC 2.-.-.-), encoded by COBRAProtein170 [IPT1]. PMID 18296751, 9368028.
- mannosylinositol phosphorylceramide D (C26) [Golgi] + 1-phosphatidyl-1D-myo-inositol (1-18:0, 2-18:1) [Golgi membrane] -> inositol phosphomannosylinositol phosphoceramide D (C26) [Golgi] + diglyceride (1-18:0, 2-18:1) [Golgi membrane]. inositolphosphotransferase (PI (1-18:0, 2-18:1) MIPC-D (C26)) (EC 2.-.-.-), encoded by COBRAProtein170 [IPT1]. PMID 18296751, 9368028.
- mannosylinositol phosphorylceramide D (C26) [Golgi] + 1-phosphatidyl-1D-myo-inositol (1-18:1, 2-18:1) [Golgi membrane] -> inositol phosphomannosylinositol phosphoceramide D (C26) [Golgi] + diglyceride (1-18:1, 2-18:1) [Golgi membrane]. inositolphosphotransferase (PI (1-18:1, 2-18:1) MIPC-D (C26)) (EC 2.-.-.-), encoded by COBRAProtein170 [IPT1]. PMID 18296751, 9368028.
- mannosylinositol phosphorylceramide D (C26) [Golgi] -> 1.13246 mannosylinositol phosphorylceramide backbone [Golgi] + 0.284483 C18:0 chain [cytoplasm] + 0.396698 C26:0 chain [cytoplasm]. mannosylinositol phosphorylceramide D (C26) [Golgi] SLIME rxn, no gene assigned.
- mannosylinositol phosphorylceramide D (C26) [Golgi] <-> mannosylinositol phosphorylceramide D (C26) [endoplasmic reticulum]. MIPC transport, no gene assigned.
- GDP-alpha-D-mannose [cytoplasm] <-> GDP-alpha-D-mannose [Golgi]. GDP-alpha-D-mannose transport, no gene assigned.
- GMP + H2O -> guanosine + phosphate in the cytoplasm. 5'-nucleotidase (GMP), encoded by COBRAProtein261 [PHM8]. PMID 23670538.
- ATP + guanosine -> ADP + GMP + H+ in the cytoplasm. guanosine kinase, no gene assigned.
- 0.0421665 AMP + 0.0409749 CMP + 0.0421665 GMP + 0.0549082 UMP -> RNA in the cytoplasm. RNA pseudoreaction, no gene assigned.
- H+ [extracellular] + GMP [extracellular] <-> GMP [cytoplasm] + H+ [cytoplasm]. GMP transport via proton symport, no gene assigned. MetaNetX MNXR100385.
- guanosine [cytoplasm] -> guanosine [mitochondrion]. guanosine transport, no gene assigned.
- cis-aconitate <-> trans-aconitate in the mitochondrion. spontaneous cis-aconitate(3-) to trans-aconitate, no gene assigned. PMID 11329290. KEGG R02244.
- cis-aconitate <-> trans-aconitate in the cytoplasm. spontaneous cis-aconitate(3-) to trans-aconitate, no gene assigned. PMID 11329290. KEGG R02244.
- S-adenosyl-L-methionine + trans-aconitate -> (2E)-3-(methoxycarbonyl)pent-2-enedioic acid + S-adenosyl-L-homocysteine in the cytoplasm. trans-aconitate 3-methyltransferase (EC 2.1.1.145), encoded by COBRAProtein284 [TMT1]. PMID 15147181. KEGG R05763.
- hydrogen peroxide + TRX1 -> 2 H2O + TRX1 disulphide in the nucleus. thioredoxin (EC 1.11.1.15), encoded by (COBRAProtein369 [TRX2] and COBRAProtein432 [DOT5]) or (COBRAProtein432 [DOT5] and COBRAProtein589 [TRX1]). PMID 12730197.
- kynurenic acid -> quinaldic acid in the cytoplasm. spontaneous kynurenic acid to quinaldic acid, no gene assigned. PMID 18205391.
- 2-amino-3-carboxymuconate-6-semialdehyde -> H2O + quinolinate in the cytoplasm. spontaneous 2-amino-3-carboxymuconate-6-semialdehyde to quinolinate, no gene assigned. PMID 18205391.
- quinolinate [cytoplasm] <-> quinolinate [mitochondrion]. quinolinate transport, no gene assigned.
- 3-hydroxybutanoyl-ACP <-> H2O + trans-but-2-enoyl-ACP in the mitochondrion. 3-hydroxyacyl-thioester dehydratase (trans-but-2-enoyl-ACP) (EC 4.2.1.-), encoded by COBRAProtein407 [HTD2]. PMID 15387819.
- 3-hydroxyhexanoyl-ACP <-> H2O + trans-hex-2-enoyl-ACP in the mitochondrion. 3-hydroxyacyl-thioester dehydratase (trans-hex-2-enoyl-ACP) (EC 4.2.1.-), encoded by COBRAProtein407 [HTD2]. PMID 15387819.
- 3-hydroxyoctanoyl-ACP <-> H2O + trans-oct-2-enoyl-ACP in the mitochondrion. 3-hydroxyacyl-thioester dehydratase (trans-oct-2-enoyl-ACP) (EC 4.2.1.-), encoded by COBRAProtein407 [HTD2]. PMID 15387819.
- CoA + ATP + behenate <-> docosanoyl-CoA + AMP + diphosphate in the endoplasmic reticulum membrane. fatty-acid--CoA ligase (behenate), ER membrane, encoded by COBRAProtein49 [FAT1]. PMID 22345606.
- docosanoyl-CoA [cytoplasm] <-> docosanoyl-CoA [endoplasmic reticulum membrane]. docosanoyl-CoA transport, cytoplasm-ER membrane, no gene assigned.
- CoA + ATP + behenate <-> diphosphate + AMP + docosanoyl-CoA in the lipid particle. fatty-acid--CoA ligase (behenate), lipid particle, encoded by COBRAProtein49 [FAT1]. PMID 22345606.
- docosanoyl-CoA [lipid particle] <-> docosanoyl-CoA [cytoplasm]. docosanoyl-CoA transport, lipid particle-cytoplasm, no gene assigned.
- docosanoyl-CoA [cell envelope] <-> docosanoyl-CoA [cytoplasm]. docosanoyl-CoA transport, cell envelope-cytoplasm, no gene assigned.
- H2O + trans-dec-2-enoyl-CoA -> (R)-3-hydroxydecanoyl-CoA in the peroxisome. 2-enoyl-CoA hydratase (3-hydroxydecanoyl-CoA) (EC 1.1.1.n12, 4.2.1.119), encoded by COBRAProtein557 [FOX2]. PMID 12697341.
- (R)-3-hydroxydecanoyl-CoA + NAD -> 3-oxodecanoyl-CoA + H+ + NADH in the peroxisome. 3-hydroxyacyl-CoA dehydrogenase (3-oxodecanoyl-CoA) (EC 1.1.1.n12, 4.2.1.119), encoded by COBRAProtein557 [FOX2]. PMID 12697341.
- H2O + trans-dodec-2-enoyl-CoA -> (R)-3-hydroxylauroyl-CoA in the peroxisome. 2-enoyl-CoA hydratase (3-hydroxydodecanoyl-CoA) (EC 1.1.1.n12, 4.2.1.119), encoded by COBRAProtein557 [FOX2]. PMID 12697341.
- (R)-3-hydroxylauroyl-CoA + NAD -> 3-oxolauroyl-CoA + H+ + NADH in the peroxisome. 3-hydroxyacyl-CoA dehydrogenase (3-oxododecanoyl-CoA) (EC 1.1.1.n12, 4.2.1.119), encoded by COBRAProtein557 [FOX2]. PMID 12697341.
- H2O + trans-tetradec-2-enoyl-CoA -> (S)-3-hydroxytetradecanoyl-CoA in the peroxisome. 2-enoyl-CoA hydratase (3-hydroxytetradecanoyl-CoA) (EC 1.1.1.n12, 4.2.1.119), encoded by COBRAProtein557 [FOX2]. PMID 12697341.
- (S)-3-hydroxytetradecanoyl-CoA + NAD -> 3-oxotetradecanoyl-CoA + H+ + NADH in the peroxisome. 3-hydroxyacyl-CoA dehydrogenase (3-oxotetradecanoyl-CoA) (EC 1.1.1.n12, 4.2.1.119), encoded by COBRAProtein557 [FOX2]. KEGG R04739.
- H2O + hexadec-2-enoyl-CoA -> (S)-3-hydroxypalmitoyl-CoA in the peroxisome. 2-enoyl-CoA hydratase (3-hydroxyhexadecanoyl-CoA) (EC 1.1.1.n12, 4.2.1.119), encoded by COBRAProtein557 [FOX2]. PMID 12697341.
- (S)-3-hydroxypalmitoyl-CoA + NAD -> 3-oxopalmitoyl-CoA + H+ + NADH in the peroxisome. 3-hydroxyacyl-CoA dehydrogenase (3-oxohexadecanoyl-CoA) (EC 1.1.1.n12, 4.2.1.119), encoded by COBRAProtein557 [FOX2]. PMID 12697341.
- H2O + trans-octadec-2-enoyl-CoA -> 3-hydroxyoctadecanoyl-CoA in the peroxisome. 2-enoyl-CoA hydratase (3-hydroxyoctadecanoyl-CoA) (EC 1.1.1.n12, 4.2.1.119), encoded by COBRAProtein557 [FOX2]. PMID 12697341.
- 3-hydroxyoctadecanoyl-CoA + NAD -> 3-oxooctadecanoyl-CoA + H+ + NADH in the peroxisome. 3-hydroxyacyl-CoA dehydrogenase (3-oxooctadecanoyl-CoA) (EC 1.1.1.n12, 4.2.1.119), encoded by COBRAProtein557 [FOX2]. PMID 12697341.
- H2O + trans-hexacos-2-enoyl-CoA -> (S)-3-hydroxyhexacosanoyl-CoA in the peroxisome. 2-enoyl-CoA hydratase (3-hydroxyhexacosanoyl-CoA) (EC 1.1.1.n12, 4.2.1.119), encoded by COBRAProtein557 [FOX2]. PMID 12697341.
- (S)-3-hydroxyhexacosanoyl-CoA + NAD -> 3-oxohexacosanoyl-CoA + H+ + NADH in the peroxisome. 3-hydroxyacyl-CoA dehydrogenase (3-oxohexacosanoyl-CoA) (EC 1.1.1.n12, 4.2.1.119), encoded by COBRAProtein557 [FOX2]. PMID 12697341.
- H2O + but-2-enoyl-CoA -> (R)-3-hydroxybutanoyl-CoA in the peroxisome. 2-enoyl-CoA hydratase (3-hydroxybutanoyl-CoA) (EC 1.1.1.n12, 4.2.1.119), encoded by COBRAProtein557 [FOX2]. PMID 12697341.
- NAD + (R)-3-hydroxybutanoyl-CoA -> H+ + NADH + acetoacetyl-CoA in the peroxisome. 3-hydroxyacyl-CoA dehydrogenase (3-oxobutanoyl-CoA) (EC 1.1.1.n12, 4.2.1.119), encoded by COBRAProtein557 [FOX2]. PMID 12697341.
- H2O + trans-hex-2-enoyl-CoA -> (R)-3-hydroxyhexanoyl-CoA in the peroxisome. 2-enoyl-CoA hydratase (3-hydroxyhexanoyl-CoA) (EC 1.1.1.n12, 4.2.1.119), encoded by COBRAProtein557 [FOX2]. PMID 12697341.
- NAD + (R)-3-hydroxyhexanoyl-CoA -> H+ + NADH + 3-oxohexanoyl-CoA in the peroxisome. 3-hydroxyacyl-CoA dehydrogenase (3-oxohexanoyl-CoA) (EC 1.1.1.n12, 4.2.1.119), encoded by COBRAProtein557 [FOX2]. PMID 12697341.
- H2O + trans-oct-2-enoyl-CoA -> (R)-3-hydroxyoctanoyl-CoA in the peroxisome. 2-enoyl-CoA hydratase (3-hydroxyoctanoyl-CoA) (EC 1.1.1.n12, 4.2.1.119), encoded by COBRAProtein557 [FOX2]. PMID 12697341.
- NAD + (R)-3-hydroxyoctanoyl-CoA -> H+ + NADH + 3-oxooctanoyl-CoA in the peroxisome. 3-hydroxyacyl-CoA dehydrogenase (3-oxooctanoyl-CoA) (EC 1.1.1.n12, 4.2.1.119), encoded by COBRAProtein557 [FOX2]. PMID 12697341.
- H2O + trans-icos-2-enoyl-CoA -> (R)-3-hydroxyicosanoyl-CoA in the peroxisome. 2-enoyl-CoA hydratase (3-hydroxyicosanoyl-CoA) (EC 1.1.1.n12, 4.2.1.119), encoded by COBRAProtein557 [FOX2]. PMID 12697341.
- NAD + (R)-3-hydroxyicosanoyl-CoA -> H+ + NADH + 3-oxoicosanoyl-CoA in the peroxisome. 3-hydroxyacyl-CoA dehydrogenase (3-oxoicosanoyl-CoA) (EC 1.1.1.n12, 4.2.1.119), encoded by COBRAProtein557 [FOX2]. PMID 12697341.
- H2O + trans-docos-2-enoyl-CoA -> (R)-3-hydroxydocosanoyl-CoA in the peroxisome. 2-enoyl-CoA hydratase (3-hydroxydocosanoyl-CoA) (EC 1.1.1.n12, 4.2.1.119), encoded by COBRAProtein557 [FOX2]. PMID 12697341.
- NAD + (R)-3-hydroxydocosanoyl-CoA -> H+ + NADH + 3-oxodocosanoyl-CoA in the peroxisome. 3-hydroxyacyl-CoA dehydrogenase (3-oxodocosanoyl-CoA) (EC 1.1.1.n12, 4.2.1.119), encoded by COBRAProtein557 [FOX2]. PMID 12697341.
- H2O + trans-tetracos-2-enoyl-CoA -> (R)-3-hydroxytetracosanoyl-CoA in the peroxisome. 2-enoyl-CoA hydratase (3-hydroxytetracosanoyl-CoA) (EC 1.1.1.n12, 4.2.1.119), encoded by COBRAProtein557 [FOX2]. PMID 12697341.
- NAD + (R)-3-hydroxytetracosanoyl-CoA -> H+ + NADH + 3-oxotetracosanoyl-CoA in the peroxisome. 3-hydroxyacyl-CoA dehydrogenase (3-oxotetracosanoyl-CoA) (EC 1.1.1.n12, 4.2.1.119), encoded by COBRAProtein557 [FOX2]. PMID 12697341.
- H2O + trans-2,cis-9-hexadecadienoyl-CoA -> (R)-3-hydroxy-cis-hexadec-9-enoyl-CoA in the peroxisome. 2-enoyl-CoA hydratase (3-hydroxy-cis-hexadec-9-enoyl-CoA) (EC 1.1.1.n12, 4.2.1.119), encoded by COBRAProtein557 [FOX2]. PMID 12697341.
- NAD + (R)-3-hydroxy-cis-hexadec-9-enoyl-CoA -> H+ + NADH + 3-oxo-cis-hexadec-9-enoyl-CoA in the peroxisome. 3-hydroxyacyl-CoA dehydrogenase (3-oxo-cis-hexadec-9-enoyl-CoA) (EC 1.1.1.n12, 4.2.1.119), encoded by COBRAProtein557 [FOX2]. PMID 12697341.
- H2O + trans-2,cis-7-tetradecadienoyl-CoA -> (R)-3-hydroxy-cis-tetradec-7-enoyl-CoA in the peroxisome. 2-enoyl-CoA hydratase (3-hydroxy-cis-tetradec-7-enoyl-CoA) (EC 1.1.1.n12, 4.2.1.119), encoded by COBRAProtein557 [FOX2]. PMID 12697341.
- NAD + (R)-3-hydroxy-cis-tetradec-7-enoyl-CoA -> H+ + NADH + 3-oxo-cis-tetradec-7-enoyl-CoA in the peroxisome. 3-hydroxyacyl-CoA dehydrogenase (3-oxo-cis-tetradec-7-enoyl-CoA) (EC 1.1.1.n12, 4.2.1.119), encoded by COBRAProtein557 [FOX2]. PMID 12697341.
- H2O + trans-2,cis-5-dodecadienoyl-CoA -> (R)-3-hydroxy-cis-dodec-5-enoyl-CoA in the peroxisome. 2-enoyl-CoA hydratase (3-hydroxy-cis-dodec-5-enoyl-CoA) (EC 1.1.1.n12, 4.2.1.119), encoded by COBRAProtein557 [FOX2]. PMID 12697341.
- NAD + (R)-3-hydroxy-cis-dodec-5-enoyl-CoA -> H+ + NADH + 3-oxo-cis-dodec-5-enoyl-CoA in the peroxisome. 3-hydroxyacyl-CoA dehydrogenase (3-oxo-cis-dodec-5-enoyl-CoA) (EC 1.1.1.n12, 4.2.1.119), encoded by COBRAProtein557 [FOX2]. PMID 12697341.
- H2O + trans-2,cis-9-octadecadienoyl-CoA -> (R)-3-hydroxy-cis-octadec-9-enoyl-CoA in the peroxisome. 2-enoyl-CoA hydratase (3-hydroxy-cis-octadec-9-enoyl-CoA) (EC 1.1.1.n12, 4.2.1.119), encoded by COBRAProtein557 [FOX2]. PMID 12697341.
- NAD + (R)-3-hydroxy-cis-octadec-9-enoyl-CoA -> H+ + NADH + 3-oxo-cis-octadec-9-enoyl-CoA in the peroxisome. 3-hydroxyacyl-CoA dehydrogenase (3-oxo-cis-octadec-9-enoyl-CoA) (EC 1.1.1.n12, 4.2.1.119), encoded by COBRAProtein557 [FOX2]. PMID 12697341.
- H2O + trans-2,cis-7-hexadecadienoyl-CoA -> (R)-3-hydroxy-cis-hexadec-7-enoyl-CoA in the peroxisome. 2-enoyl-CoA hydratase (3-hydroxy-cis-hexadec-7-enoyl-CoA) (EC 1.1.1.n12, 4.2.1.119), encoded by COBRAProtein557 [FOX2]. PMID 12697341.
- NAD + (R)-3-hydroxy-cis-hexadec-7-enoyl-CoA -> H+ + NADH + 3-oxo-cis-hexadec-7-enoyl-CoA in the peroxisome. 3-hydroxyacyl-CoA dehydrogenase (3-oxo-cis-hexadec-7-enoyl-CoA) (EC 1.1.1.n12, 4.2.1.119), encoded by COBRAProtein557 [FOX2]. PMID 12697341.
- H2O + trans-2,cis-5-tetradecadienoyl-CoA -> (R)-3-hydroxy-cis-tetradec-5-enoyl-CoA in the peroxisome. 2-enoyl-CoA hydratase (3-hydroxy-cis-tetradec-5-enoyl-CoA) (EC 1.1.1.n12, 4.2.1.119), encoded by COBRAProtein557 [FOX2]. PMID 12697341.
- NAD + (R)-3-hydroxy-cis-tetradec-5-enoyl-CoA -> H+ + NADH + 3-oxo-cis-tetradec-5-enoyl-CoA in the peroxisome. 3-hydroxyacyl-CoA dehydrogenase (3-oxo-cis-tetradec-5-enoyl-CoA) (EC 1.1.1.n12, 4.2.1.119), encoded by COBRAProtein557 [FOX2]. PMID 12697341.
- trans-3,cis-5-dodecadienoyl-CoA -> trans-2,trans-4-dodecadienoyl-CoA in the peroxisome. delta(3,5)-delta(2,4)-dienoyl-CoA isomerase (trans-3,cis-5-dodecadienoyl-CoA) (EC 5.3.3.-), encoded by COBRAProtein813 [DCI1]. PMID 12697341.
- trans-3,cis-5-tetradecadienoyl-CoA -> trans-2,trans-4-tetradecadienoyl-CoA in the peroxisome. delta(3,5)-delta(2,4)-dienoyl-CoA isomerase (trans-3,cis-5-tetradecadienoyl-CoA) (EC 5.3.3.-), encoded by COBRAProtein813 [DCI1]. PMID 12697341.
- H2O + 1-phosphatidyl-1D-myo-inositol 3,5-bisphosphate (1-16:0, 2-16:1) -> phosphate + 1-phosphatidyl-1D-myo-inositol 3-phosphate (1-16:0, 2-16:1) in the vacuolar membrane. PI 3,5-P2 phosphatase (1-16:0, 2-16:1), vacuolar membrane (EC 3.1.3.-), encoded by COBRAProtein641 [VAC14] and COBRAProtein747 [FIG4]. PMID 22345606.
- 1-phosphatidyl-1D-myo-inositol 3-phosphate (1-16:0, 2-16:1) [vacuolar membrane] <-> 1-phosphatidyl-1D-myo-inositol 3-phosphate (1-16:0, 2-16:1) [endoplasmic reticulum membrane]. 1-phosphatidyl-1D-myo-inositol 3-phosphate (1-16:0, 2-16:1) transport, vacuolar membrane-ER membrane, no gene assigned.
- 1-phosphatidyl-1D-myo-inositol 3-phosphate (1-16:0, 2-16:1) [vacuolar membrane] <-> 1-phosphatidyl-1D-myo-inositol 3-phosphate (1-16:0, 2-16:1) [Golgi membrane]. 1-phosphatidyl-1D-myo-inositol 3-phosphate (1-16:0, 2-16:1) transport, vacuolar membrane-Golgi membrane, no gene assigned.
- H2O + 1-phosphatidyl-1D-myo-inositol 3,5-bisphosphate (1-16:1, 2-16:1) -> phosphate + 1-phosphatidyl-1D-myo-inositol 3-phosphate (1-16:1, 2-16:1) in the vacuolar membrane. PI 3,5-P2 phosphatase (1-16:1, 2-16:1), vacuolar membrane (EC 3.1.3.-), encoded by COBRAProtein641 [VAC14] and COBRAProtein747 [FIG4]. PMID 22345606.
- 1-phosphatidyl-1D-myo-inositol 3-phosphate (1-16:1, 2-16:1) [vacuolar membrane] <-> 1-phosphatidyl-1D-myo-inositol 3-phosphate (1-16:1, 2-16:1) [endoplasmic reticulum membrane]. 1-phosphatidyl-1D-myo-inositol 3-phosphate (1-16:1, 2-16:1) transport, vacuolar membrane-ER membrane, no gene assigned.
- 1-phosphatidyl-1D-myo-inositol 3-phosphate (1-16:1, 2-16:1) [vacuolar membrane] <-> 1-phosphatidyl-1D-myo-inositol 3-phosphate (1-16:1, 2-16:1) [Golgi membrane]. 1-phosphatidyl-1D-myo-inositol 3-phosphate (1-16:1, 2-16:1) transport, vacuolar membrane-Golgi membrane, no gene assigned.
- H2O + 1-phosphatidyl-1D-myo-inositol 3,5-bisphosphate (1-18:0, 2-16:1) -> phosphate + 1-phosphatidyl-1D-myo-inositol 3-phosphate (1-18:0, 2-16:1) in the vacuolar membrane. PI 3,5-P2 phosphatase (1-18:0, 2-16:1), vacuolar membrane (EC 3.1.3.-), encoded by COBRAProtein641 [VAC14] and COBRAProtein747 [FIG4]. PMID 22345606.
- 1-phosphatidyl-1D-myo-inositol 3-phosphate (1-18:0, 2-16:1) [vacuolar membrane] <-> 1-phosphatidyl-1D-myo-inositol 3-phosphate (1-18:0, 2-16:1) [endoplasmic reticulum membrane]. 1-phosphatidyl-1D-myo-inositol 3-phosphate (1-18:0, 2-16:1) transport, vacuolar membrane-ER membrane, no gene assigned.
- 1-phosphatidyl-1D-myo-inositol 3-phosphate (1-18:0, 2-16:1) [vacuolar membrane] <-> 1-phosphatidyl-1D-myo-inositol 3-phosphate (1-18:0, 2-16:1) [Golgi membrane]. 1-phosphatidyl-1D-myo-inositol 3-phosphate (1-18:0, 2-16:1) transport, vacuolar membrane-Golgi membrane, no gene assigned.
- H2O + 1-phosphatidyl-1D-myo-inositol 3,5-bisphosphate (1-18:1, 2-16:1) -> phosphate + 1-phosphatidyl-1D-myo-inositol 3-phosphate (1-18:1, 2-16:1) in the vacuolar membrane. PI 3,5-P2 phosphatase (1-18:1, 2-16:1), vacuolar membrane (EC 3.1.3.-), encoded by COBRAProtein641 [VAC14] and COBRAProtein747 [FIG4]. PMID 22345606.
- 1-phosphatidyl-1D-myo-inositol 3-phosphate (1-18:1, 2-16:1) [vacuolar membrane] <-> 1-phosphatidyl-1D-myo-inositol 3-phosphate (1-18:1, 2-16:1) [endoplasmic reticulum membrane]. 1-phosphatidyl-1D-myo-inositol 3-phosphate (1-18:1, 2-16:1) transport, vacuolar membrane-ER membrane, no gene assigned.
- 1-phosphatidyl-1D-myo-inositol 3-phosphate (1-18:1, 2-16:1) [vacuolar membrane] <-> 1-phosphatidyl-1D-myo-inositol 3-phosphate (1-18:1, 2-16:1) [Golgi membrane]. 1-phosphatidyl-1D-myo-inositol 3-phosphate (1-18:1, 2-16:1) transport, vacuolar membrane-Golgi membrane, no gene assigned.
- H2O + 1-phosphatidyl-1D-myo-inositol 3,5-bisphosphate (1-16:0, 2-18:1) -> phosphate + 1-phosphatidyl-1D-myo-inositol 3-phosphate (1-16:0, 2-18:1) in the vacuolar membrane. PI 3,5-P2 phosphatase (1-16:0, 2-18:1), vacuolar membrane (EC 3.1.3.-), encoded by COBRAProtein641 [VAC14] and COBRAProtein747 [FIG4]. PMID 22345606.
- 1-phosphatidyl-1D-myo-inositol 3-phosphate (1-16:0, 2-18:1) [vacuolar membrane] <-> 1-phosphatidyl-1D-myo-inositol 3-phosphate (1-16:0, 2-18:1) [endoplasmic reticulum membrane]. 1-phosphatidyl-1D-myo-inositol 3-phosphate (1-16:0, 2-18:1) transport, vacuolar membrane-ER membrane, no gene assigned.
- 1-phosphatidyl-1D-myo-inositol 3-phosphate (1-16:0, 2-18:1) [vacuolar membrane] <-> 1-phosphatidyl-1D-myo-inositol 3-phosphate (1-16:0, 2-18:1) [Golgi membrane]. 1-phosphatidyl-1D-myo-inositol 3-phosphate (1-16:0, 2-18:1) transport, vacuolar membrane-Golgi membrane, no gene assigned.
- H2O + 1-phosphatidyl-1D-myo-inositol 3,5-bisphosphate (1-16:1, 2-18:1) -> phosphate + 1-phosphatidyl-1D-myo-inositol 3-phosphate (1-16:1, 2-18:1) in the vacuolar membrane. PI 3,5-P2 phosphatase (1-16:1, 2-18:1), vacuolar membrane (EC 3.1.3.-), encoded by COBRAProtein641 [VAC14] and COBRAProtein747 [FIG4]. PMID 22345606.
- 1-phosphatidyl-1D-myo-inositol 3-phosphate (1-16:1, 2-18:1) [vacuolar membrane] <-> 1-phosphatidyl-1D-myo-inositol 3-phosphate (1-16:1, 2-18:1) [endoplasmic reticulum membrane]. 1-phosphatidyl-1D-myo-inositol 3-phosphate (1-16:1, 2-18:1) transport, vacuolar membrane-ER membrane, no gene assigned.
- 1-phosphatidyl-1D-myo-inositol 3-phosphate (1-16:1, 2-18:1) [vacuolar membrane] <-> 1-phosphatidyl-1D-myo-inositol 3-phosphate (1-16:1, 2-18:1) [Golgi membrane]. 1-phosphatidyl-1D-myo-inositol 3-phosphate (1-16:1, 2-18:1) transport, vacuolar membrane-Golgi membrane, no gene assigned.
- H2O + 1-phosphatidyl-1D-myo-inositol 3,5-bisphosphate (1-18:0, 2-18:1) -> phosphate + 1-phosphatidyl-1D-myo-inositol 3-phosphate (1-18:0, 2-18:1) in the vacuolar membrane. PI 3,5-P2 phosphatase (1-18:0, 2-18:1), vacuolar membrane (EC 3.1.3.-), encoded by COBRAProtein641 [VAC14] and COBRAProtein747 [FIG4]. PMID 22345606.
- 1-phosphatidyl-1D-myo-inositol 3-phosphate (1-18:0, 2-18:1) [vacuolar membrane] <-> 1-phosphatidyl-1D-myo-inositol 3-phosphate (1-18:0, 2-18:1) [endoplasmic reticulum membrane]. 1-phosphatidyl-1D-myo-inositol 3-phosphate (1-18:0, 2-18:1) transport, vacuolar membrane-ER membrane, no gene assigned.
- 1-phosphatidyl-1D-myo-inositol 3-phosphate (1-18:0, 2-18:1) [vacuolar membrane] <-> 1-phosphatidyl-1D-myo-inositol 3-phosphate (1-18:0, 2-18:1) [Golgi membrane]. 1-phosphatidyl-1D-myo-inositol 3-phosphate (1-18:0, 2-18:1) transport, vacuolar membrane-Golgi membrane, no gene assigned.
- H2O + 1-phosphatidyl-1D-myo-inositol 3,5-bisphosphate (1-18:1, 2-18:1) -> phosphate + 1-phosphatidyl-1D-myo-inositol 3-phosphate (1-18:1, 2-18:1) in the vacuolar membrane. PI 3,5-P2 phosphatase (1-18:1, 2-18:1), vacuolar membrane (EC 3.1.3.-), encoded by COBRAProtein641 [VAC14] and COBRAProtein747 [FIG4]. PMID 22345606.
- 1-phosphatidyl-1D-myo-inositol 3-phosphate (1-18:1, 2-18:1) [vacuolar membrane] <-> 1-phosphatidyl-1D-myo-inositol 3-phosphate (1-18:1, 2-18:1) [endoplasmic reticulum membrane]. 1-phosphatidyl-1D-myo-inositol 3-phosphate (1-18:1, 2-18:1) transport, vacuolar membrane-ER membrane, no gene assigned.
- 1-phosphatidyl-1D-myo-inositol 3-phosphate (1-18:1, 2-18:1) [vacuolar membrane] <-> 1-phosphatidyl-1D-myo-inositol 3-phosphate (1-18:1, 2-18:1) [Golgi membrane]. 1-phosphatidyl-1D-myo-inositol 3-phosphate (1-18:1, 2-18:1) transport, vacuolar membrane-Golgi membrane, no gene assigned.
- H2O + 1-acyl-sn-glycerol 3-phosphate (16:0) -> phosphate + 1-monoglyceride (16:0) in the cytoplasm. lysoPA phosphatase (16:0), cytoplasm, encoded by COBRAProtein261 [PHM8]. PMID 22345606.
- H2O + 1-acyl-sn-glycerol 3-phosphate (16:1) -> phosphate + 1-monoglyceride (16:1) in the cytoplasm. lysoPA phosphatase (16:1), cytoplasm, encoded by COBRAProtein261 [PHM8]. PMID 22345606.
- H2O + 1-acyl-sn-glycerol 3-phosphate (18:0) -> phosphate + 1-monoglyceride (18:0) in the cytoplasm. lysoPA phosphatase (18:0), cytoplasm, encoded by COBRAProtein261 [PHM8]. PMID 22345606.
- H2O + 1-acyl-sn-glycerol 3-phosphate (18:1) -> phosphate + 1-monoglyceride (18:1) in the cytoplasm. lysoPA phosphatase (18:1), cytoplasm, encoded by COBRAProtein261 [PHM8]. PMID 22345606.
- H2O + 1-acyl-sn-glycerol 3-phosphate (16:0) -> phosphate + 1-monoglyceride (16:0) in the Golgi membrane. lysoPA phosphatase (16:0), Golgi membrane (EC 3.1.3.-, 3.1.3.4), encoded by COBRAProtein229 [LPP1]. PMID 22345606.
- H2O + 1-acyl-sn-glycerol 3-phosphate (16:1) -> phosphate + 1-monoglyceride (16:1) in the Golgi membrane. lysoPA phosphatase (16:1), Golgi membrane (EC 3.1.3.-, 3.1.3.4), encoded by COBRAProtein229 [LPP1]. PMID 22345606.
- H2O + 1-acyl-sn-glycerol 3-phosphate (18:0) -> phosphate + 1-monoglyceride (18:0) in the Golgi membrane. lysoPA phosphatase (18:0), Golgi membrane (EC 3.1.3.-, 3.1.3.4), encoded by COBRAProtein229 [LPP1]. PMID 22345606.
- H2O + 1-acyl-sn-glycerol 3-phosphate (18:1) -> phosphate + 1-monoglyceride (18:1) in the Golgi membrane. lysoPA phosphatase (18:1), Golgi membrane (EC 3.1.3.-, 3.1.3.4), encoded by COBRAProtein229 [LPP1]. PMID 22345606.
- ATP [cytoplasm] + H2O [cytoplasm] + taurocholic acid [cytoplasm] -> ADP [cytoplasm] + H+ [cytoplasm] + phosphate [cytoplasm] + taurocholic acid [vacuole]. taurcholate via ABC system, encoded by COBRAProtein578 [YBT1]. PMID 9182565.
- (R)-mevalonate [extracellular] <-> (R)-mevalonate [cytoplasm]. (R)-mevalonate transport, no gene assigned. PMID 15215118.
- (R,R)-2,3-butanediol [cytoplasm] <-> (R,R)-2,3-butanediol [extracellular]. (R,R)-butanediol transport, no gene assigned. PMID 10938079.
- gamma-aminobutyrate [extracellular] + H+ [extracellular] -> gamma-aminobutyrate [cytoplasm] + H+ [cytoplasm]. 4-aminobutyrate transport, encoded by COBRAProtein152 [UGA4] or COBRAProtein835 [PUT4].
- 5-aminolevulinate [extracellular] + H+ [extracellular] -> 5-aminolevulinate [cytoplasm] + H+ [cytoplasm]. 5-aminolevulinate transport, encoded by COBRAProtein152 [UGA4].
- 5-aminolevulinate [cytoplasm] <-> 5-aminolevulinate [mitochondrion]. 5-aminolevulinate transport, no gene assigned.
- 5-formyltetrahydrofolic acid [extracellular] <-> 5-formyltetrahydrofolic acid [cytoplasm]. 5-formyltetrahydrofolic acid transport, no gene assigned. PMID 8573145.
- 5-formyltetrahydrofolic acid + ATP + H2O -> 10-formyl-THF + ADP + H+ + phosphate in the cytoplasm. 5-formyltetrahydrofolate:10-formyltetrahydrofolate isomerase, encoded by COBRAProtein286 [FAU1].
- 10-formyl-THF + L-tyrosine -> H+ + N-formyl-L-tyrosine + THF in the cytoplasm. L-tyrosine N-formyltransferase, encoded by COBRAProtein219 [DIT1]. PMID 8706696.
- 8-amino-7-oxononanoate [extracellular] + H+ [extracellular] <-> 8-amino-7-oxononanoate [cytoplasm] + H+ [cytoplasm]. 8-Amino-7-oxononanoate transport, encoded by COBRAProtein758 [BIO5]. PMID 10333520.
- adenine [extracellular] + H+ [extracellular] -> adenine [cytoplasm] + H+ [cytoplasm]. adenine transport, encoded by COBRAProtein266 [FCY2] or COBRAProtein267 [FCY21] or COBRAProtein268 [FCY22] or COBRAProtein323 [TPN1].
- adenine [cytoplasm] <-> adenine [mitochondrion]. adenine transport, no gene assigned.
- adenosine [extracellular] + H+ [extracellular] -> adenosine [cytoplasm] + H+ [cytoplasm]. adenosine transport, encoded by COBRAProtein9 [FUN26]. PMID 10827169.
- ADP [cytoplasm] + ATP [mitochondrion] <-> ADP [mitochondrion] + ATP [cytoplasm]. ADP/ATP transporter, encoded by COBRAProtein22 [PET9] or COBRAProtein55 [AAC3] or COBRAProtein676 [AAC1]. PMID 22672422, 7003152, 14998997.
- ADP [peroxisome] + ATP [cytoplasm] + H+ [peroxisome] -> ADP [cytoplasm] + ATP [peroxisome] + H+ [cytoplasm]. ADP/ATP transporter, encoded by COBRAProtein898 [ANT1].
- allantoate [extracellular] -> allantoate [cytoplasm]. allantoate uniport, encoded by COBRAProtein514 [DAL5].
- allantoin [extracellular] -> allantoin [cytoplasm]. allantoin uniport, encoded by COBRAProtein454 [DAL4].
- ammonium [extracellular] <-> ammonium [cytoplasm]. ammonia transport, encoded by COBRAProtein215 [ATO3] or COBRAProtein349 [MEP1] or COBRAProtein731 [MEP2] or COBRAProtein899 [MEP3]. PMID 12966084.
- AMP [peroxisome] + ATP [cytoplasm] + H+ [peroxisome] -> AMP [cytoplasm] + ATP [peroxisome] + H+ [cytoplasm]. AMP/ATP transporter, encoded by COBRAProtein898 [ANT1].
- biotin [extracellular] + H+ [extracellular] -> biotin [cytoplasm] + H+ [cytoplasm]. biotin uptake, encoded by COBRAProtein343 [VHT1].
- CoA [cytoplasm] -> CoA [mitochondrion]. coenzyme A transport, encoded by COBRAProtein393 [LEU5]. PMID 11158296.
- CMP [mitochondrion] + CTP [cytoplasm] + H+ [cytoplasm] -> CMP [cytoplasm] + CTP [mitochondrion] + H+ [mitochondrion]. CTP transport, encoded by COBRAProtein75 [RIM2]. PMID 16844075.
- CTP [mitochondrion] <-> CTP [mitochondrial membrane]. CTP transport, mitochondrion-mitochondrial membrane, no gene assigned.
- CTP + phosphatidate <-> diphosphate + H+ + CDP-diacylglycerol in the mitochondrion. CTP:phosphatidate cytidyltransferase (EC 2.7.7.41), encoded by COBRAProtein1076 [TAM41]. KEGG R01799.
- CMP [mitochondrion] + CTP [cytoplasm] + 2 H+ [cytoplasm] -> CMP [cytoplasm] + CTP [mitochondrion] + 2 H+ [mitochondrion]. CTP/CMP antiport, encoded by COBRAProtein75 [RIM2]. PMID 16194150.
- cytidine [extracellular] + H+ [extracellular] -> cytidine [cytoplasm] + H+ [cytoplasm]. cytidine transport, encoded by COBRAProtein9 [FUN26]. PMID 10827170.
- cytosine [extracellular] + H+ [extracellular] -> cytosine [cytoplasm] + H+ [cytoplasm]. cytosine transport, encoded by COBRAProtein266 [FCY2] or COBRAProtein267 [FCY21] or COBRAProtein268 [FCY22] or COBRAProtein323 [TPN1].
- (R)-lactate [extracellular] + H+ [extracellular] <-> (R)-lactate [cytoplasm] + H+ [cytoplasm]. D-lactate transport, encoded by COBRAProtein556 [JEN1].
- (R)-lactate [cytoplasm] + H+ [cytoplasm] -> (R)-lactate [mitochondrion] + H+ [mitochondrion]. D-lactate transport, no gene assigned. PMID 14871487.
- (R)-lactate + H+ <-> H2O + methylglyoxal in the cytoplasm. (R)-lactate hydro-lyase (EC 4.2.1.130), encoded by COBRAProtein1060 [HSP31] or COBRAProtein1061 [SNO4] or COBRAProtein1062 [HSP33] or COBRAProtein1063 [HSP32]. KEGG R09796.
- episterol [extracellular] <-> episterol [cytoplasm]. episterol transport, encoded by COBRAProtein433 [PDR11] or COBRAProtein786 [AUS1]. PMID 12077145.
- episterol [cytoplasm] <-> episterol [endoplasmic reticulum membrane]. episterol transport, cytoplasm-ER membrane, no gene assigned.
- episterol [endoplasmic reticulum membrane] <-> episterol [lipid particle]. episterol transport, ER membrane-lipid particle, no gene assigned.
- ergosterol [extracellular] <-> ergosterol [cytoplasm]. ergosterol transport, encoded by COBRAProtein433 [PDR11] or COBRAProtein786 [AUS1]. PMID 12077145.
- ergosterol + UDP-D-glucose -> ergosterol 3-beta-D-glucoside + H+ + UDP in the cytoplasm. UDP-glucose:ergosterol glucosyltransferase (EC 2.4.1.173), encoded by COBRAProtein613 [ATG26]. PMID 10224056.